One subsystem of SRR9222439.asm1 (Gibbons-Lab/2021_microbiome_course_data), a genome-scale metabolic model of an organism or community that the file does not name: 9 reactions and 6 genes.
The model file names no subsystems; reactions are grouped by the subsystem or pathway that their identifiers have in BiGG, VMH, KEGG or MetaCyc, so a group may be only a fragment of its pathway.

1. Acetyl CoA C acyltransferase  decanoyl CoA, EC 2.3.1.16
   Acetyl-CoA + Decanoyl CoA <=> 3-Oxododecanoyl-CoA + CoA  (cytosol)

2. Acetyl CoA C acyltransferase  dodecanoyl CoA
   Acetyl-CoA + Dodecanoyl CoA n C120CoA <=> 3-Oxotetradecanoyl-CoA + CoA  (cytosol)

3. Acyl CoA dehydrogenase  2 methylbutnoyl CoA, EC 1.3.99.2
   2 2-Methylbutanoyl-CoA + O2 => 2 Trans-2-Methylbut-2-enoyl-CoA + 2 H2O  (cytosol)
   Genes: k141_18_58

4. Acyl CoA dehydrogenase  decanoyl CoA, EC 1.3.99.3
   Decanoyl CoA + NAD+ <=> Trans-Dec-2-enoyl-CoA + H+ + NADH  (cytosol)
   Genes: k141_18_58

5. Acyl CoA dehydrogenase  dodecanoyl CoA
   Dodecanoyl CoA n C120CoA + NAD+ <=> H+ + NADH + Trans Dodec 2 enoyl CoA  (cytosol)
   Genes: k141_18_58

6. 3 hydroxyacyl CoA dehydratase  3 hydroxydodecanoyl CoA, EC 4.2.1.17, 4.2.1.74
   (S)-3-Hydroxydodecanoyl-CoA <=> H2O + Trans Dodec 2 enoyl CoA  (cytosol)

7. Acyl-CoA dehydrogenase (hexadecanoyl-CoA)
   NAD+ + Palmitoyl-CoA (n-C16:0CoA) <=> H+ + Trans-Hexadec-2-enoyl-CoA + NADH  (cytosol)
   Genes: k141_18_58

8. 3 hydroxyacyl CoA dehydrogenase
   3-Hydroxy-2-methylpropanoate + NAD+ => H+ + S Methylmalonate semialdehyde + NADH  (cytosol)

9. B-ketoacyl synthetase (n-C14:0), EC 2.3.1.41
   Acetyl-CoA + 17 H+ + 6 Malonyl CoA + 12 NADPH => 6 CO2 + 7 CoA + 5 H2O + 12 NADP+ + Tetradecanoate (n-C14:0)  (cytosol)
   Genes: (k141_76_121 and k141_76_122 and k141_76_123 and k141_76_126) or (k141_20_58 and k141_76_121 and k141_76_122 and k141_76_123 and k141_76_126)

Genes: k141_18_58, k141_76_121, k141_76_122, k141_76_123, k141_76_126, k141_20_58

Subsystem: Lipids